ROS detoxification in Homo sapiens
Subsystem of blankName (QuantitativeBiology/ai-hackathon-humangem), a genome-scale metabolic model of Homo sapiens. It holds 10 reactions and 4 genes.

1. superoxide:superoxide oxidoreductase, EC 1.15.1.1
   2 H+ + 2 O2- => H2O2 + O2  (cytosol)
   Genes: SOD3 or SOD2 or SOD1
   Evidence: PMID 17603022, 6240978, 7876265

2. hydrogen-peroxide:hydrogen-peroxide oxidoreductase, EC 1.11.1.6
   2 H2O2 => 2 H2O + O2  (cytosol)
   Genes: CAT
   Evidence: PMID 12054464, 1657986

3. hydrogen-peroxide:hydrogen-peroxide oxidoreductase, EC 1.11.1.6
   2 H2O2 => 2 H2O + O2  (mitochondria)
   Genes: CAT
   Evidence: PMID 12054464, 1657986

4. bilirubin-glucuronoside:bilirubin-glucuronoside D-glucuronosyltransferase, EC 2.4.1.95
   bilirubin + bilirubin-bisglucuronoside => 2 bilirubin-monoglucuronoside  (endoplasmic reticulum)

5. MAR06608
   hydroxide <=> hydroxyl radical  (cytosol)

6. superoxide:superoxide oxidoreductase, EC 1.15.1.1
   2 H+ + 2 O2- => H2O2 + O2  (extracellular)
   Genes: SOD3

7. superoxide:superoxide oxidoreductase, EC 1.15.1.1
   2 H+ + 2 O2- => H2O2 + O2  (mitochondria)
   Genes: SOD2

8. superoxide:superoxide oxidoreductase, EC 1.15.1.1
   2 H+ + 2 O2- => H2O2 + O2  (nucleus)
   Genes: SOD1

9. superoxide:superoxide oxidoreductase, EC 1.15.1.1
   2 H+ + 2 O2- => H2O2 + O2  (peroxisome)
   Genes: SOD1

10. Catalase
   2 H2O2 => 2 H2O + O2  (endoplasmic reticulum)